SRR9222281.asm1 (Gibbons-Lab/2021_microbiome_course_data): Transport, solvent extrusion
Organism: an organism or community that the file does not name
19 reactions and 11 genes.
The model file names no subsystems; reactions are grouped by the subsystem or pathway that their identifiers have in BiGG, VMH, KEGG or MetaCyc, so a group may be only a fragment of its pathway.

1. Ampicilin  transport out via proton antiport TtgABC system  cytoplasmexternal (APCt5)
   Ampicillin [cytosol] + H+ [periplasm] -> Ampicillin [extracellular space] + H+ [cytosol]
   Genes: (k141_1125_31 and k141_1125_32 and k141_852_12) or (k141_481_178 and k141_481_179 and k141_481_180)

2. Ampicilin  transport out via proton antiport TtgABC system  periplasmexternal (APCt6)
   Ampicillin [periplasm] + H+ [periplasm] -> Ampicillin [extracellular space] + H+ [cytosol]
   Genes: (k141_1125_31 and k141_1125_32 and k141_852_12) or (k141_481_178 and k141_481_179 and k141_481_180)

3. Chloramphenicol extrusion (CMt2ex)
   Chloramphenicol [cytosol] + H+ [periplasm] -> Chloramphenicol [extracellular space] + H+ [cytosol]
   Genes: (k141_1125_31 and k141_1125_32 and k141_852_12) or (k141_481_178 and k141_481_179 and k141_481_180)

4. Chloramphenicol extrusion via ABC system (CMtexabc)
   ATP [cytosol] + Chloramphenicol [cytosol] + H2O [cytosol] -> ADP [cytosol] + Chloramphenicol [extracellular space] + H+ [cytosol] + Phosphate [cytosol]
   Genes: k141_1585_151

5. Formaldehyde extrusion pump (FALDep)
   Formaldehyde [cytosol] + H+ [periplasm] -> Formaldehyde [extracellular space] + H+ [cytosol]
   Genes: k141_481_244 and k141_560_6

6. Formaldehyde extrusion  pp (FALDtpp2)
   Formaldehyde [cytosol] + H+ [periplasm] -> Formaldehyde [periplasm] + H+ [cytosol]
   Genes: k141_2630_120

7. Indole 3 acetic acid export  periplasm (IND3ACtpp)
   H+ [periplasm] + Indole 3 acetate [cytosol] -> H+ [cytosol] + Indole 3 acetate [periplasm]

8. Indole transport out via proton antiport  cytosolexternal (INDOLEt5)
   H+ [periplasm] + Indole [cytosol] -> H+ [cytosol] + Indole [extracellular space]
   Genes: (k141_1125_31 and k141_1125_32 and k141_852_12) or (k141_481_178 and k141_481_179 and k141_481_180)

9. Indole transport out via proton antiport  periplasmexternal (INDOLEt6)
   H+ [periplasm] + Indole [periplasm] -> H+ [cytosol] + Indole [extracellular space]
   Genes: (k141_1125_31 and k141_1125_32 and k141_852_12) or (k141_481_178 and k141_481_179 and k141_481_180)

10. M xylene  transport out via proton antiport  cytosolexternal (MXYLt5)
   H+ [periplasm] + M-Xylene [cytosol] -> H+ [cytosol] + M-Xylene [extracellular space]
   Genes: (k141_1125_31 and k141_1125_32 and k141_852_12) or (k141_481_178 and k141_481_179 and k141_481_180)

11. M xylene transport out via proton antiport  periplasmexternal (MXYLt6)
   H+ [periplasm] + M-Xylene [periplasm] -> H+ [cytosol] + M-Xylene [extracellular space]
   Genes: (k141_1125_31 and k141_1125_32 and k141_852_12) or (k141_481_178 and k141_481_179 and k141_481_180)

12. Phenylethanol extrusiont via ABC system (PEALtabc)
   ATP [cytosol] + H2O [cytosol] + Phenylethyl alcohol [cytosol] -> ADP [cytosol] + H+ [cytosol] + Phenylethyl alcohol [extracellular space] + Phosphate [cytosol]
   Genes: k141_1585_151

13. P xylene  transport out via proton antiport  cytosolexternal (PXYLt5)
   H+ [periplasm] + P-methyltoluene [cytosol] -> H+ [cytosol] + P-methyltoluene [extracellular space]
   Genes: (k141_1125_31 and k141_1125_32 and k141_852_12) or (k141_481_178 and k141_481_179 and k141_481_180)

14. P xylene transport out via proton antiport  periplasmexternal (PXYLt6)
   H+ [periplasm] + P-methyltoluene [periplasm] -> H+ [cytosol] + P-methyltoluene [extracellular space]
   Genes: (k141_1125_31 and k141_1125_32 and k141_852_12) or (k141_481_178 and k141_481_179 and k141_481_180)

15. Toluene  transport out via proton antiport  cytosolexternal (TOLt5)
   H+ [periplasm] + Toluene [cytosol] -> H+ [cytosol] + Toluene [extracellular space]
   Genes: (k141_1125_31 and k141_1125_32 and k141_852_12) or (k141_481_178 and k141_481_179 and k141_481_180)

16. Toluene  transport out via proton antiport  cytosolperiplasm (TOLt7)
   H+ [periplasm] + Toluene [cytosol] -> H+ [cytosol] + Toluene [periplasm]
   Genes: k141_115_10

17. Toluene transport out via proton antiport  periplasmexternal (TOLt6)
   H+ [periplasm] + Toluene [periplasm] -> H+ [cytosol] + Toluene [extracellular space]
   Genes: (k141_1125_31 and k141_1125_32 and k141_852_12) or (k141_481_178 and k141_481_179 and k141_481_180)

18. Tetracycline transport via TtgABC  system (TTRCYCt5)
   H+ [periplasm] + Tetracycline [cytosol] -> H+ [cytosol] + Tetracycline [extracellular space]
   Genes: (k141_1125_31 and k141_1125_32 and k141_852_12) or (k141_481_178 and k141_481_179 and k141_481_180)

19. Tetracycline Efflux  MSF (TTRCYCt7pp)
   H+ [periplasm] + Tetracycline [cytosol] -> H+ [cytosol] + Tetracycline [periplasm]
   Genes: k141_115_10